Organism: [Bacteroides] pectinophilus ATCC 43243
Category: Metabolite Pathway / Metabolic
Propagated by homology from SMP0653493

Summary
The metabolism of 1-Acyl-sn-glycero-3-phosphoethanolamine compounds represents a tightly coordinated sequence of biosynthetic and degradative processes that connect lipid metabolism with central carbon pathways such as glycolysis. The pathway typically begins with the formation of glycerol 3-phosphate, generated through the NADPH-dependent reduction of dihydroxyacetone phosphate (DHAP) by glycerol-3-phosphate dehydrogenase, linking the lipid pathway to glycolytic intermediates. This glycerol 3-phosphate then serves as a foundational scaffold for phospholipid biosynthesis. In the first acylation step, glycerol-3-phosphate acyltransferase transfers an acyl group from a corresponding acyl-CoA (such as lauroyl-, myristoyl-, or palmitoyl-CoA) to the sn-1 position, producing a lysophosphatidic acid (LysoPA) species. A second acyl chain, typically unsaturated, is added at the sn-2 position by 1-acylglycerol-3-phosphate O-acyltransferase, forming a fully acylated phosphatidic acid (PA). This PA is then activated by CDP-diglyceride synthetase using cytidine triphosphate (CTP) to yield CDP-diacylglycerol (CDP-DG), a key intermediate in the biosynthesis of phospholipids. Through the action of phosphatidylserine synthase, L-serine is incorporated to form phosphatidylserine (PS), which is subsequently decarboxylated by phosphatidylserine decarboxylase to produce phosphatidylethanolamine (PE). This PE can then undergo N-acylation of its ethanolamine headgroup, catalyzed by phospholipase A1, which transfers an additional acyl group (often saturated) from an acyl-CoA to form 1-Acyl-sn-glycero-3-phosphoethanolamine (N-acyl-PE). At this point, the N-acyl-PE molecule may function as a membrane-associated signaling or structural lipid. However, it can also be routed back into central metabolism. Glycerophosphoryl diester phosphodiesterase hydrolyzes the compound to yield 1-acyl-sn-glycerol 3-phosphate, ethanolamine, and a proton. The liberated ethanolamine is further catabolized by ethanolamine ammonia-lyase, which converts it into acetaldehyde and ammonia. Acetaldehyde is then oxidized by acetaldehyde dehydrogenase in the presence of NAD⁺ and Coenzyme A to form acetyl-CoA, a core metabolic intermediate that feeds directly into the TCA cycle or glycolysis via the acetyl-CoA.

Pathway: 1-Acyl-sn-glycero-3-phosphoglycerol (N-C12:0) metabolism (SMP0701113)